Path2Models BMID000000141156: Ubiquinone and other terpenoid-quinone biosynthesis
Organism: Escherichia coli (strain SE11)
29 reactions and 35 genes.
The model assigns no subsystems; reactions are grouped by the KEGG pathway of their KEGG reaction, so a group may be only a fragment of its pathway. Arrows are two-way because the pipeline did not curate directions.

reaction | equation | compartment | EC | gene rule | PMID
MNXR32993_i: 4-(2-carboxyphenyl)-4-oxobutanoyl-CoA dehydratase (cyclizing) | H2O + 1,4-dihydroxy-2-naphthoyl-CoA(4-) <=> H(+) + 4-(2'-carboxyphenyl)-4-oxobutyryl-CoA | intracellular | 4.1.3.36 | ECSE_2522 or MetaCyc_GHUU_2562_MONOMER | -
MNXR33936_i: O-Succinylbenzoate:CoA ligase (AMP-forming) | diphosphate(3-) + AMP + 4-(2'-carboxyphenyl)-4-oxobutyryl-CoA <=> CoA + 2-succinatobenzoate + ATP | intracellular | 6.2.1.26 | ECSE_2520 or MetaCyc_GHUU_2560_MONOMER | -
MNXR4945_i: (1R,6R)-6-hydroxy-2-succinylcyclohexa-2,4-diene-1-carboxylate hydrolyase (2-succinylbenzoate-forming) | 2-succinatobenzoate + H2O <=> (1R,6R)-2-(3-carboxylatopropanoyl)-6-hydroxycyclohexa-2,4-diene-1-carboxylate | intracellular | 4.2.1.113 | ECSE_2521 or MetaCyc_GHUU_2561_MONOMER | -
MNXR57288_i: 2-succinyl-6-hydroxy-2,4-cyclohexadiene-1-carboxylate synthase | (1R,6R)-2-(3-carboxylatopropanoyl)-6-hydroxycyclohexa-2,4-diene-1-carboxylate + pyruvate <=> 2-succinyl-5-enolpyruvyl-6-hydroxy-3-cyclohexene-1-carboxylate | intracellular | 4.2.99.20 | ECSE_2523 or MetaCyc_GHUU_2563_MONOMER | -
MNXR57284_i: 2-succinyl-5-enolpyruvyl-6-hydroxy-3-cyclohexene-1-carboxylate synthase | H(+) + 2-oxoglutarate + isochorismate(2-) <=> CO(2) + 2-succinyl-5-enolpyruvyl-6-hydroxy-3-cyclohexene-1-carboxylate | intracellular | 2.2.1.9 | ECSE_2524 or MetaCyc_GHUU_2564_MONOMER | -
MNXR59754_i: 4-hydroxy-3-polyprenylbenzoate carboxy-lyase | H(+) + 4-Hydroxy-3-polyprenylbenzoate <=> CO(2) + 2-Polyprenylphenol | intracellular | 4.1.1.- | ECSE_2620 or ECSE_2991 or ECSE_4129 | -
MNXR18370_i: 2-polyprenylphenol,NADPH:oxygen oxidoreductase (6-hydroxylating) | H2O + NADP(+) + 2-Polyprenyl-6-hydroxyphenol <=> H(+) + dioxygen + 2-Polyprenylphenol + NADPH | intracellular | - | ECSE_4123 | -
MNXR15867_i: R04987 | 3-(all-trans-octaprenyl)benzene-1,2-diol + H2O + NADP(+) <=> H(+) + 2-octaprenylphenol + dioxygen + NADPH | intracellular | 1.14.13.- | ECSE_4123 or MetaCyc_GHUU_4200_MONOMER | -
MNXR3978_i: 3-octaprenyl-4-hydroxybenzoate carboxy-lyase | H(+) + 4-hydroxy-3-octaprenylbenzoate <=> CO(2) + 2-octaprenylphenol | intracellular | 4.1.1.- | ECSE_2620 or ECSE_2991 or ECSE_4129 or MetaCyc_GHUU_2660_MONOMER or MetaCyc_GHUU_4206_MONOMER | -
MNXR59899_i: all-trans-polyprenyl diphosphate:1,4-dihydroxy-2-naphthoate polyprenyltransferase | 1,4-dihydroxy-2-naphthoate + all-trans-Octaprenyl diphosphate <=> diphosphate(3-) + CO(2) + 2-Demethylmenaquinone | intracellular | 2.5.1.74 | ECSE_4219 | -
MNXR59755_i: S-adenosyl-L-methione:demethylmenaquinone methyltransferase | H(+) + S-adenosyl-L-homocysteine + Menaquinone <=> S-adenosyl-L-methionine + 2-Demethylmenaquinone | intracellular | 2.1.1.163 | ECSE_4121 | -
MNXR18371_i: S-adenosyl-L-methionine:3-polyprenylcatechol 1-O-methyltransferase | H(+) + S-adenosyl-L-homocysteine + 2-Polyprenyl-6-methoxyphenol <=> S-adenosyl-L-methionine + 2-Polyprenyl-6-hydroxyphenol | intracellular | 2.1.1.222 | ECSE_2493 | -
MNXR3953_i: S-adenosyl-L-methionine:3-(all-trans-octaprenyl)benzene-1,2-diol 2-O-methyltransferase | H(+) + 2-methoxy-6-(all-trans-octaprenyl)phenol + S-adenosyl-L-homocysteine <=> S-adenosyl-L-methionine + 3-(all-trans-octaprenyl)benzene-1,2-diol | intracellular | 2.1.1.222, 2.1.1.64 | ECSE_2493 or MetaCyc_GHUU_2533_MONOMER | -
MNXR60921_i: R08781 | S-adenosyl-L-homocysteine + Ubiquinone <=> S-adenosyl-L-methionine + 2-Polyprenyl-3-methyl-5-hydroxy-6-methoxy-1,4-benzoquinone | intracellular | 2.1.1.114, 2.1.1.64 | ECSE_2493 | -
MNXR60918_i: R08775 | H2O + NADP(+) + 2-Polyprenyl-3-methyl-5-hydroxy-6-methoxy-1,4-benzoquinone <=> H(+) + dioxygen + NADPH + 2-Polyprenyl-3-methyl-6-methoxy-1,4-benzoquinone | intracellular | 1.14.13.- | ECSE_0733 | -
MNXR60917_i: R08774 | S-adenosyl-L-homocysteine + 2-Polyprenyl-3-methyl-6-methoxy-1,4-benzoquinone <=> S-adenosyl-L-methionine + 2-Polyprenyl-6-methoxy-1,4-benzoquinone | intracellular | 2.1.1.201 | ECSE_4121 | -
MNXR18374_i: R08773 | H2O + 2-Polyprenyl-6-methoxy-1,4-benzoquinone <=> dioxygen + 2-Polyprenyl-6-methoxyphenol | intracellular | 1.14.13.- | ECSE_3170 | -
MNXR36135_i: R04989 | 2-methoxy-6-(all-trans-octaprenyl)phenol + dioxygen + NADPH <=> 6-methoxy-2-octaprenyl-1,4-benzoquinone + H2O + NADP(+) | intracellular | 1.14.13.- | ECSE_3170 | -
MNXR56039_i: methyltransferase | H(+) + S-adenosyl-L-homocysteine + 2-Octaprenyl-3-methyl-6-methoxy-1,4-benzoquinone <=> S-adenosyl-L-methionine + 6-methoxy-2-octaprenyl-1,4-benzoquinone | intracellular | 2.1.1.163, 2.1.1.201 | ECSE_4121 | -
MNXR59897_i: R05614 | H(+) + S-adenosyl-L-homocysteine + Ubiquinone-8 <=> S-adenosyl-L-methionine + 5-hydroxy-6-methoxy-3-methyl-2-octaprenyl-1,4-benzoquinone | intracellular | 2.1.1.64 | ECSE_2493 | -
MNXR60025_i: 2-Octaprenyl-3-methyl-6-methoxy-1,4-benzoquinone ,NADPH2:oxygen oxidoreductase | H2O + NADP(+) + 5-hydroxy-6-methoxy-3-methyl-2-octaprenyl-1,4-benzoquinone <=> H(+) + dioxygen + NADPH + 2-Octaprenyl-3-methyl-6-methoxy-1,4-benzoquinone | intracellular | 1.14.13.- | ECSE_0733 | -
MNXR60302_i: R06859 | H(+) + Phylloquinone + S-adenosyl-L-homocysteine <=> S-adenosyl-L-methionine + demethylphylloquinone | intracellular | 2.1.1.163 | ECSE_4121 | -
MNXR60301_i: R06858 | 1,4-dihydroxy-2-naphthoate + Phytyl diphosphate <=> diphosphate(3-) + CO(2) + demethylphylloquinone | intracellular | 2.5.1.- | ECSE_4219 | -
MNXR59756_i: Polyisopentenylpyrolinate:4-hydroxybenzoate nonaprenyltransferase | H(+) + diphosphate(3-) + 4-Hydroxy-3-polyprenylbenzoate <=> 4-hydroxybenzoate + all-trans-Polyprenyl diphosphate | intracellular | 2.5.1.-, 2.5.1.39 | ECSE_4332 | -
MNXR1161_i: chorismate pyruvate-lyase (4-hydroxybenzoate-forming) | 4-hydroxybenzoate + pyruvate <=> chorismate(2-) | intracellular | 4.1.3.40 | ECSE_4331 or MetaCyc_GHUU_4426_MONOMER | -
MNXR3070_i: chorismate hydroxymutase | chorismate(2-) <=> isochorismate(2-) | intracellular | 5.4.4.2, 5.4.99.6 | ECSE_0660 or ECSE_2525 or MetaCyc_GHUU_669_MONOMER or MetaCyc_GHUU_2565_MONOMER | -
MNXR55621_i: all-trans-octaprenyl-diphosphate:4-hydroxybenzoate 3-octaprenyltransferase | 4-hydroxybenzoate + all-trans-Octaprenyl diphosphate <=> diphosphate(3-) + 4-hydroxy-3-octaprenylbenzoate | intracellular | 2.5.1.-, 2.5.1.39 | ECSE_4332 or MetaCyc_GHUU_4427_MONOMER | -
MNXR32524_i: L-tyrosine:2-oxoglutarate aminotransferase | 2-oxoglutarate + L-tyrosine zwitterion <=> 3-(4-hydroxyphenyl)pyruvate + L-glutamate | intracellular | 2.6.1.1, 2.6.1.5, 2.6.1.57, 2.6.1.9 | ECSE_0987 or ECSE_2295 or ECSE_4347 | -
MNXR9109_i: 1,4-dihydroxy-2-naphthoyl-CoA hydrolase | H2O + 1,4-dihydroxy-2-naphthoyl-CoA(4-) <=> H(+) + CoA + 1,4-dihydroxy-2-naphthoate | intracellular | 3.1.2.28 | MetaCyc_GHUU_812_MONOMER | -

Genes: ECSE_2523, MetaCyc_GHUU_2563_MONOMER, ECSE_2522, MetaCyc_GHUU_2562_MONOMER, ECSE_2520, MetaCyc_GHUU_2560_MONOMER, ECSE_2521, MetaCyc_GHUU_2561_MONOMER, ECSE_2524, MetaCyc_GHUU_2564_MONOMER, ECSE_2493, MetaCyc_GHUU_2533_MONOMER, ECSE_4123, MetaCyc_GHUU_4200_MONOMER, ECSE_2620, ECSE_2991, ECSE_4129, MetaCyc_GHUU_2660_MONOMER, MetaCyc_GHUU_4206_MONOMER, ECSE_4331, MetaCyc_GHUU_4426_MONOMER, ECSE_0660, ECSE_2525, MetaCyc_GHUU_669_MONOMER, MetaCyc_GHUU_2565_MONOMER, ECSE_4332, MetaCyc_GHUU_4427_MONOMER, ECSE_4121, ECSE_4219, ECSE_3170, ECSE_0733, ECSE_0987, ECSE_2295, ECSE_4347, MetaCyc_GHUU_812_MONOMER